45254.7 (emmamglass/ProbioticsAndWomensHealth): Glucosinolate biosynthesis
Organism: Indolivaga capnocytophagoides
6 reactions and 1 gene.
The model file names no subsystems; reactions are grouped by the subsystem or pathway that their identifiers have in BiGG, VMH, KEGG or MetaCyc, so a group may be only a fragment of its pathway.
Gene identifiers with a prefix, such as dys:G7050_15365, appear to be sequence matches in KEGG and can belong to other species.

reaction | equation | compartment | EC | gene rule | PMID
rxn13975_c: 2-(2'-methylthio)ethylmalate hydroxymutase | 2-(2'-Methylthio)ethylmalate <-> 3-(2'-Methylthio)ethylmalate | cytosol | 5.4.4.- | dys:G7050_15365 | -
rxn14156_c: 2-(3'-methylthio)heptylmalate hydroxymutase | 2-(7'-Methylthio)heptylmalate <-> 3-(7'-Methylthio)heptylmalate | cytosol | 5.4.4.- | dys:G7050_15365 | -
rxn14059_c: 2-(3'-methylthio)butylmalate hydroxymutase | 2-(4'-Methylthio)butylmalate <-> 3-(4'-Methylthio)butylmalate | cytosol | 5.4.4.- | dys:G7050_15365 | -
rxn14278_c: 2-(3'-methylthio)pentylmalate hydroxymutase | 2-(5'-Methylthio)pentylmalate <-> 3-(5'-Methylthio)pentylmalate | cytosol | 5.4.4.- | dys:G7050_15365 | -
rxn13995_c: 2-(3'-methylthio)hexylmalate hydroxymutase | 2-(6'-Methylthio)hexylmalate <-> 3-(6'-Methylthio)hexylmalate | cytosol | 5.4.4.- | dys:G7050_15365 | -
rxn14248_c: 2-(3'-methylthio)propylmalate hydroxymutase | 2-(3'-Methylthio)propylmalate <-> 3-(3'-Methylthio)propylmalate | cytosol | 5.4.4.- | dys:G7050_15365 | -